One subsystem of SRR9220161.asm1 (Gibbons-Lab/2021_microbiome_course_data), a genome-scale metabolic model of an organism or community that the file does not name: 6 reactions and 2 genes.
The model file names no subsystems; reactions are grouped by the subsystem or pathway that their identifiers have in BiGG, VMH, KEGG or MetaCyc, so a group may be only a fragment of its pathway.

- Nicotinate + 0.5 O2 → 6-Hydroxynicotinate in the cytosol. Nicotinic acid 6 Hydroxylase, encoded by k141_227_7.
- 6-Hydroxynicotinate + 2 H+ + Nicotinamide adenine dinucleotide - reduced + O2 → CO2 + 2,5-Dihydroxypyridine + H2O + Nicotinamide adenine dinucleotide in the cytosol. 6 hydroxynicotinic acid monooxygenase (EC 1.14.13.114), encoded by k141_189_2.
- 2,5-Dihydroxypyridine + O2 → H+ + N-Formyl maleamic acid in the cytosol. 2 5 dihydroxypyridine dioxygenase (EC 1.13.11.9), no gene assigned.
- H2O + N-Formyl maleamic acid → Formate + H+ + Maleamate in the cytosol. N Formyl maleate deformylase (EC 3.5.1.106), no gene assigned.
- H2O + Maleamate → Maleate + Ammonium in the cytosol. Pyrazinamidase (EC 3.5.1.107), no gene assigned.
- Maleate ⇌ Fumarate in the cytosol. Maleate cis trans isomerase (EC 5.2.1.1), no gene assigned.

Genes: k141_189_2, k141_227_7

Subsystem: Aromatic Compounds Degradation, Nicotinic acid pathway